Starch and sucrose metabolism in Erysipelothrix rhusiopathiae ATCC 19414
Subsystem of Erysipelothrix_0 (cgj-tang/MAMBO_MCMC_run), a genome-scale metabolic model of Erysipelothrix rhusiopathiae ATCC 19414. It holds 4 reactions and 3 genes.
The model file names no subsystems; reactions are grouped by the subsystem or pathway that their identifiers have in BiGG, VMH, KEGG or MetaCyc, so a group may be only a fragment of its pathway.

reaction | equation | compartment | EC | gene rule | PMID
rxn00022_c0: maltose glucohydrolase | H2O + Maltose -> 2 D-Glucose | cytosol_0 | 3.2.1.20 | fig|525280.3.peg.1437 | -
rxn00020_c0: cellobiose glucohydrolase | H2O + CELB -> 2 beta-D-Glucose | cytosol_0 | 3.2.1.21 | fig|525280.3.peg.1436 | -
rxn01215_c0: 3 phospho D glyceroyl phosphate alpha D glucose 1 phosphate 6 phosphotransferase | H+ + Glucose-1-phosphate + 1,3-Bisphospho-D-glycerate <-> 3-Phosphoglycerate + alpha-D-glucose-1,6-biphosphate | cytosol_0 | 2.7.1.106 | fig|525280.3.peg.743 | -
rxn00222_c0: cellobiose glucohydrolase | H2O + CELB -> 2 D-Glucose | cytosol_0 | 3.2.1.21, 3.2.1.74 | fig|525280.3.peg.1436 | -